One subsystem of SRR9222049.asm1 (Gibbons-Lab/2021_microbiome_course_data), a genome-scale metabolic model of an organism or community that the file does not name: 99 reactions and 67 genes.
The model file names no subsystems; reactions are grouped by the subsystem or pathway that their identifiers have in BiGG, VMH, KEGG or MetaCyc, so a group may be only a fragment of its pathway.

reaction | equation | compartment | EC | gene rule | PMID
4-amino-4-deoxychorismate synthase | Chorismate + L-Glutamine => 4-amino-4-deoxychorismate + L-Glutamate | cytosol | 2.6.1.85 | k141_12_41 or k141_4_58 or (k141_12_40 and k141_12_41) or (k141_12_41 and k141_28_205) or (k141_28_205 and k141_4_58) | -
4-aminobenzoate synthase | 4-amino-4-deoxychorismate => 4-Aminobenzoate + H+ + Pyruvate | cytosol | 4.1.3.38 | k141_25_50 or k141_4_58 or (k141_28_205 and k141_4_58) | -
Dihydropteroate synthase | 4-Aminobenzoate + 6-hydroxymethyl-dihydropterin pyrophosphate => Dihydropteroate + Diphosphate | cytosol | 2.5.1.15 | k141_45_109 | -
Dihydrofolate synthase | ATP + Dihydropteroate + L-Glutamate => ADP + 7,8-Dihydrofolate + H+ + Phosphate | cytosol | 6.3.2.12, 6.3.2.17 | k141_18_19 or k141_45_110 | -
Dihydrofolate reductase | 7,8-Dihydrofolate + H+ + NADPH <=> NADP+ + 5,6,7,8-Tetrahydrofolate | cytosol | 1.5.1.3 | k141_13_25 or k141_45_109 or k141_7_3 | -
1-deoxy-D-xylulose 5-phosphate synthase | Glyceraldehyde 3-phosphate + H+ + Pyruvate => CO2 + 1-deoxy-D-xylulose 5-phosphate | cytosol | 2.2.1.7 | - | -
1-deoxy-D-xylulose reductoisomerase | 1-deoxy-D-xylulose 5-phosphate + H+ + NADPH => 2-C-methyl-D-erythritol 4-phosphate + NADP+ | cytosol | 1.1.1.267 | - | -
2-C-methyl-D-erythritol 4-phosphate cytidylyltransferase | 2-C-methyl-D-erythritol 4-phosphate + CTP + H+ => 4-(cytidine 5'-diphospho)-2-C-methyl-D-erythritol + Diphosphate | cytosol | 2.7.7.60 | - | -
Thiazole phosphate synthesis | ATP + L-Cysteine + 1-deoxy-D-xylulose 5-phosphate + L-Tyrosine => 4-Hydroxy-benzyl alcohol + 4-Methyl-5-(2-phosphoethyl)-thiazole + L-Alanine + AMP + CO2 + H2O + H+ + Diphosphate | cytosol | - | k141_26_15 or k141_28_112 or k141_49_40 or (k141_28_111 and k141_28_112) or (k141_28_112 and k141_49_40) | -
Thiamine-phosphate diphosphorylase | 2-Methyl-4-amino-5-hydroxymethylpyrimidine diphosphate + 4-Methyl-5-(2-phosphoethyl)-thiazole + H+ => Diphosphate + Thiamin monophosphate | cytosol | 2.5.1.3 | - | -
Thiamine-phosphate kinase | ATP + Thiamin monophosphate => ADP + Thiamine diphosphate | cytosol | 2.7.4.16 | k141_28_112 | -
Thiamin pyrophosphatase | H2O + Thiamine diphosphate => H+ + Phosphate + Thiamin monophosphate | cytosol | 3.6.1.-, 3.6.1.15 | k141_25_40 | -
Alanine transaminase | L-Alanine + Pyridoxal 5'-phosphate => Pyridoxamine 5'-phosphate + Pyruvate | cytosol | - | k141_49_86 | -
Pyridoxamine 5'-phosphate oxidase | H2O + O2 + Pyridoxamine 5'-phosphate => Hydrogen peroxide + Ammonium + Pyridoxal 5'-phosphate | cytosol | 1.4.3.5 | - | -
D-alanine transaminase | D-Alanine + Pyridoxal 5'-phosphate => Pyridoxamine 5'-phosphate + Pyruvate | cytosol | - | k141_49_86 | -
Pyridoxal 5-phosphate phosphatase | H2O + Pyridoxal 5'-phosphate => Phosphate + Pyridoxal | cytosol | 3.1.3.74 | k141_28_139 or k141_28_208 | -
Pyridoxal kinase | ATP + Pyridoxal => ADP + H+ + Pyridoxal 5'-phosphate | cytosol | 2.7.1.35 | - | -
Glutamyl-tRNA synthetase | ATP + L-Glutamate + TRNA (Glu) => AMP + L-Glutamyl-tRNA(Glu) + Diphosphate | cytosol | 6.1.1.17, 6.1.1.24 | k141_1_16 | -
Glutamyl-tRNA reductase | L-Glutamyl-tRNA(Glu) + H+ + NADPH => L-Glutamate 1-semialdehyde + NADP+ + TRNA (Glu) | cytosol | 1.2.1.70 | - | -
Glutamate-1-semialdehyde aminotransferase | L-Glutamate 1-semialdehyde <=> 5-Amino-4-oxopentanoate | cytosol | 5.4.3.8 | - | -
Porphobilinogen synthase | 2 5-Amino-4-oxopentanoate => 2 H2O + H+ + Porphobilinogen | cytosol | 4.2.1.24 | - | -
GSEALD | L-Glutamate 1-semialdehyde + H2O + NADP+ => L-Glutamate + 2 H+ + NADPH | cytosol | - | - | -
5-amino-6-(5-phosphoribosylamino)uracil reductase | 5-Amino-6-(5'-phosphoribosylamino)uracil + H+ + NADPH => 5-Amino-6-(5'-phosphoribitylamino)uracil + NADP+ | cytosol | 1.1.1.193 | k141_20_8 or k141_50_184 | -
Pyrimidine phosphatase | 5-Amino-6-(5'-phosphoribitylamino)uracil + H2O => 4-(1-D-Ribitylamino)-5-aminouracil + Phosphate | cytosol | 3.1.3.-, 3.1.3.104 | k141_4_72 | -
Riboflavin synthase | 4-(1-D-Ribitylamino)-5-aminouracil + 3,4-dihydroxy-2-butanone 4-phosphate => 6,7-Dimethyl-8-(1-D-ribityl)lumazine + 2 H2O + Phosphate | cytosol | 2.5.1.78, 2.5.1.9 | - | -
Riboflavin synthase | 2 6,7-Dimethyl-8-(1-D-ribityl)lumazine => 4-(1-D-Ribitylamino)-5-aminouracil + Riboflavin C17H20N4O6 | cytosol | 2.5.1.9 | - | -
Riboflavin kinase | ATP + Riboflavin C17H20N4O6 => ADP + FMN C17H19N4O9P + H+ | cytosol | 2.7.1.26 | k141_50_142 | -
FMN adenylyltransferase | ATP + FMN C17H19N4O9P + H+ => FAD + Diphosphate | cytosol | 2.7.7.2 | k141_50_142 | -
FMN reductase | FMN C17H19N4O9P + H+ + NADH => Reduced FMN + NAD+ | cytosol | 1.5.1.-, 1.5.1.36, 1.5.1.39, 1.5.1.41, 1.5.1.42 | - | -
3,4-Dihydroxy-2-butanone-4-phosphate synthase | D-Ribulose 5-phosphate => 3,4-dihydroxy-2-butanone 4-phosphate + Formate | cytosol | 4.1.99.12 | - | -
Erythrose 4-phosphate dehydrogenase | D-Erythrose 4-phosphate + H2O + NAD+ <=> 4-Phospho-D-erythronate + 2 H+ + NADH | cytosol | 1.2.1.72 | k141_30_97 | -
GDP diphosphokinase | ATP + GDP => AMP + H+ + Guanosine 3',5'-bis(diphosphate) | cytosol | 2.7.6.5 | k141_45_156 or k141_49_43 | -
Guanosine-3',5'-bis(diphosphate) 3'-diphosphatase | H2O + Guanosine 3',5'-bis(diphosphate) => GDP + Diphosphate | cytosol | 3.1.7.2 | k141_45_156 or k141_49_43 | -
Glutathione oxidoreductase | Oxidized glutathione + H+ + NADPH <=> 2 Reduced glutathione + NADP+ | cytosol | 1.8.1.7 | k141_44_2 or k141_50_140 | -
Glutathione hydralase (periplasmic) | Reduced glutathione + H2O => Cys Gly + L-Glutamate | periplasm | 3.4.19.13 | - | -
GTP cyclohydrolase I | GTP + H2O => 2-Amino-4-hydroxy-6-(erythro-1,2,3-trihydroxypropyl)dihydropteridine triphosphate + Formate + H+ | cytosol | 3.5.4.16 | k141_45_111 | -
Dihydroneopterin triphosphate pyrophosphatase | 2-Amino-4-hydroxy-6-(erythro-1,2,3-trihydroxypropyl)dihydropteridine triphosphate + H2O => Dihydroneopterin monophosphate + H+ + Diphosphate | cytosol | 3.6.1.67 | k141_19_62 or k141_24_40 or k141_44_19 or k141_49_8 or k141_4_68 or k141_50_27 or k141_51_50 | -
Dihydroneopterin monophosphate dephosphorylase | Dihydroneopterin monophosphate + H2O => Dihydroneopterin + Phosphate | cytosol | 3.6.1.- | k141_19_62 or k141_44_19 or k141_4_68 or k141_51_50 | -
Dihydroneopterin aldolase reversible | Dihydroneopterin <=> 6-hydroxymethyl dihydropterin + Glycolaldehyde | cytosol | 4.1.2.25 | - | -
6-hydroxymethyl-dihydropterin pyrophosphokinase | 6-hydroxymethyl dihydropterin + ATP => 6-hydroxymethyl-dihydropterin pyrophosphate + AMP + H+ | cytosol | 2.7.6.3 | k141_45_109 or k141_45_112 | -
GTP diphosphokinase | ATP + GTP => AMP + Guanosine 3'-diphosphate 5'-triphosphate + H+ | cytosol | 2.7.6.5 | k141_45_156 or k141_49_43 | -
Guanosine 3'-diphosphate 5'-triphosphate 3'-diphosphatase | Guanosine 3'-diphosphate 5'-triphosphate + H2O => GTP + Diphosphate | cytosol | 3.1.7.2 | k141_45_156 | -
Hydroxyethylthiazole kinase | 4-Methyl-5-(2-hydroxyethyl)-thiazole + ATP => 4-Methyl-5-(2-phosphoethyl)-thiazole + ADP + H+ | cytosol | 2.7.1.50 | k141_44_29 | -
Hydroxymethylpyrimidine kinase (ATP) | 4-Amino-5-hydroxymethyl-2-methylpyrimidine + ATP => 4-Amino-2-methyl-5-phosphomethylpyrimidine + ADP + H+ | cytosol | 2.7.1.49 | k141_29_2 | -
Phosphomethylpyrimidine kinase | 4-Amino-2-methyl-5-phosphomethylpyrimidine + ATP => 2-Methyl-4-amino-5-hydroxymethylpyrimidine diphosphate + ADP | cytosol | 2.7.4.7 | k141_29_2 | -
2-Methyl-4-amino-5-hydroxymethylpyrimidine diphosphatase | 2-Methyl-4-amino-5-hydroxymethylpyrimidine diphosphate + H2O => 4-Amino-2-methyl-5-phosphomethylpyrimidine + H+ + Phosphate | cytosol | - | k141_28_208 | -
Isochorismate synthase | Chorismate <=> Isochorismate | cytosol | 5.4.4.2 | - | -
Isochorismatase | H2O + Isochorismate => 2,3-Dihydro-2,3-dihydroxybenzoate + Pyruvate | cytosol | 3.3.2.1 | k141_19_19 | -
2,3-dihydro-2,3-dihydroxybenzoate dehydrogenase | 2,3-Dihydro-2,3-dihydroxybenzoate + NAD+ <=> 2,3-Dihydroxybenzoate + H+ + NADH | cytosol | 1.3.1.28 | k141_16_41 or k141_8_8 | -
2,3-dihydroxybenzoate adenylate synthase | 2,3-Dihydroxybenzoate + ATP + H+ => (2,3-Dihydroxybenzoyl)adenylate + Diphosphate | cytosol | 2.7.7.58 | - | -
Enterochelin synthase | 3 (2,3-Dihydroxybenzoyl)adenylate + 3 L-seryl-AMP => 6 AMP + Enterochelin + 10 H+ | cytosol | - | - | -
Lipoyl-adenylate protein ligase | Lipoyl-AMP => AMP + Lipoate (protein bound) | cytosol | - | k141_49_105 | -
L threonine kinase | ATP + L-Threonine => ADP + H+ + L-Threonine O-3-phosphate | cytosol | 2.7.1.177 | k141_22_12 or k141_44_33 | -
L threonine phosphate decarboxylase | H+ + L-Threonine O-3-phosphate => D-1-Aminopropan-2-ol O-phosphate + CO2 | cytosol | 4.1.1.81 | - | -
2-C-methyl-D-erythritol 2,4-cyclodiphosphate synthase | 2-phospho-4-(cytidine 5'-diphospho)-2-C-methyl-D-erythritol => 2-C-methyl-D-erythritol 2,4-cyclodiphosphate + CMP | cytosol | 4.6.1.12 | - | -
2C-methyl-D-erythritol 2,4 cyclodiphosphate dehydratase | 2-C-methyl-D-erythritol 2,4-cyclodiphosphate + NADH => 1-hydroxy-2-methyl-2-(E)-butenyl 4-diphosphate + H2O + NAD+ | cytosol | - | - | -
1-hydroxy-2-methyl-2-(E)-butenyl 4-diphosphate reductase (dmpp) | 1-hydroxy-2-methyl-2-(E)-butenyl 4-diphosphate + H+ + NADH => Dimethylallyl diphosphate + H2O + NAD+ | cytosol | 1.17.1.2 | k141_49_30 | -
Dimethylallyltranstransferase | Dimethylallyl diphosphate + Isopentenyl diphosphate => Geranyl diphosphate + Diphosphate | cytosol | 2.5.1.1 | k141_33_31 | -
Geranyltranstransferase | Geranyl diphosphate + Isopentenyl diphosphate => Farnesyl diphosphate + Diphosphate | cytosol | 2.5.1.10 | k141_33_31 or k141_45_195 | -
Octaprenyl pyrophosphate synthase | Farnesyl diphosphate + 5 Isopentenyl diphosphate => All-trans-Octaprenyl diphosphate + 5 Diphosphate | cytosol | 2.5.1.90 | k141_33_31 | -
Hydroxybenzoate octaprenyltransferase | 4-Hydroxybenzoate + All-trans-Octaprenyl diphosphate => 3-Octaprenyl-4-hydroxybenzoate + Diphosphate | cytosol | 2.5.1.39 | - | -
Octaprenyl-hydroxybenzoate decarboxylase | 3-Octaprenyl-4-hydroxybenzoate + H+ => 2-Octaprenylphenol + CO2 | cytosol | 4.1.1.98 | - | -
2-Octaprenylphenol hydroxylase (NADPH) | 2-Octaprenylphenol + H+ + NADPH + O2 => 2-Octaprenyl-6-hydroxyphenol + H2O + NADP+ | cytosol | - | - | -
Undecaprenyl diphosphate synthase | Farnesyl diphosphate + 8 Isopentenyl diphosphate + H+ => 8 Diphosphate + Undecaprenyl diphosphate | cytosol | 2.5.1.31 | k141_45_195 or (k141_33_31 and k141_45_195) | -
Isopentenyl-diphosphate D-isomerase | Isopentenyl diphosphate <=> Dimethylallyl diphosphate | cytosol | 5.3.3.2 | k141_30_24 | -
1-hydroxy-2-methyl-2-(E)-butenyl 4-diphosphate reductase (ipdp) | 1-hydroxy-2-methyl-2-(E)-butenyl 4-diphosphate + H+ + NADH => H2O + Isopentenyl diphosphate + NAD+ | cytosol | 1.17.1.2 | k141_49_30 | -
NAD diphosphatase | H2O + NAD+ => AMP + 2 H+ + NMN | cytosol | 3.6.1.22, 3.6.1.9 | k141_23_6 | -
Nicotinamide-nucleotide adenylyltransferase | ATP + H+ + NMN => NAD+ + Diphosphate | cytosol | 2.7.7.1, 2.7.7.18 | k141_19_17 or k141_51_50 | -
NAD kinase | ATP + NAD+ => ADP + H+ + NADP+ | cytosol | 2.7.1.23 | k141_49_44 | -
NAD nucleosidase | H2O + NAD+ => ADPribose + H+ + Nicotinamide | cytosol | 3.2.2.5, 3.2.2.6, 3.5.1.- | - | -
Nicotinamidase | H2O + Nicotinamide => Nicotinate + Ammonium | cytosol | 3.5.1.19 | k141_16_12 or k141_19_19 | -
Nicotinic acid mononucleotide pyrophosphorylase | ATP + H2O + Nicotinate + 5-Phospho-alpha-D-ribose 1-diphosphate => ADP + Nicotinate D-ribonucleotide + Phosphate + Diphosphate | cytosol | 6.3.4.21 | k141_22_30 | -
NAD synthase (nh3) | ATP + Deamino-NAD+ + Ammonium => AMP + H+ + NAD+ + Diphosphate | cytosol | 6.3.1.5, 6.3.5.1 | k141_22_29 | -
Naphthoate synthase | O-Succinylbenzoyl-CoA => CoA + 1,4-Dihydroxy-2-naphthoate | cytosol | 4.1.3.36 | - | -
PNCDC | H+ + N-Pantothenoylcysteine => CO2 + Pantetheine | cytosol | 4.1.1.30 | k141_28_155 | -
(L-seryl)adenylate synthase | ATP + H+ + L-Serine <=> Diphosphate + L-seryl-AMP | cytosol | - | k141_24_58 | -
Uroporphyrinogen-III synthase | Hydroxymethylbilane => H2O + Uroporphyrinogen III | cytosol | 4.2.1.75 | - | -
Uroporphyrinogen decarboxylase (uroporphyrinogen III) | 4 H+ + Uroporphyrinogen III => 4 CO2 + Coproporphyrinogen III | cytosol | 4.1.1.37 | - | -
Coproporphyrinogen oxidase (O2 required) | Coproporphyrinogen III + 2 H+ + O2 => 2 CO2 + 2 H2O + Protoporphyrinogen IX | cytosol | 1.3.3.3 | k141_28_136 | -
Protoporphyrinogen oxidase (aerobic) | 1.5 O2 + Protoporphyrinogen IX => 3 H2O + Protoporphyrin | cytosol | 1.3.3.4 | k141_49_84 | -
Ferrochelatase | Fe2+ + Protoporphyrin => 2 H+ + Protoheme | cytosol | 4.99.1.1 | k141_49_66 | -
Oxygen Independent coproporphyrinogen-III oxidase | 2 S-Adenosyl-L-methionine + Coproporphyrinogen III => 2 CO2 + 2 5'-Deoxyadenosine + 2 L-Methionine + Protoporphyrinogen IX | cytosol | 1.3.98.3, 1.3.99.22 | k141_28_136 | -
5'-deoxyadenosine nuclosidase | 5'-Deoxyadenosine + H2O => 5'-deoxyribose + Adenine | cytosol | - | k141_50_29 | -
L-aspartate oxidase | L-Aspartate + Menaquinone 8 => H+ + Iminoaspartate + Menaquinol 8 | cytosol | - | - | -
Quinolinate synthase | Dihydroxyacetone phosphate + Iminoaspartate => 2 H2O + Phosphate + Quinolinate | cytosol | 2.5.1.72 | - | -
Nicotinate-nucleotide diphosphorylase (carboxylating) | 2 H+ + 5-Phospho-alpha-D-ribose 1-diphosphate + Quinolinate => CO2 + Nicotinate D-ribonucleotide + Diphosphate | cytosol | 2.4.2.19 | - | -
L-aspartate oxidase | L-Aspartate + Fumarate => H+ + Iminoaspartate + Succinate | cytosol | 1.5.99 | - | -
3-methyl-2-oxobutanoate hydroxymethyltransferase | 3-Methyl-2-oxobutanoate + H2O + 5,10-Methylenetetrahydrofolate => 2-Dehydropantoate + 5,6,7,8-Tetrahydrofolate | cytosol | 2.1.2.11 | - | -
2-dehydropantoate 2-reductase | 2-Dehydropantoate + H+ + NADPH => NADP+ + (R)-Pantoate | cytosol | 1.1.1.169 | k141_26_3 | -
Pantothenate synthase | Beta-Alanine + ATP + (R)-Pantoate => AMP + H+ + (R)-Pantothenate + Diphosphate | cytosol | 6.3.2.1 | k141_50_180 | -
Pantothenate kinase | ATP + (R)-Pantothenate => D-4'-Phosphopantothenate + ADP + H+ | cytosol | 2.7.1.33 | k141_28_155 | -
Phosphopantothenate-cysteine ligase | D-4'-Phosphopantothenate + CTP + L-Cysteine => N-((R)-4-Phosphopantothenoyl)-L-cysteine + CMP + H+ + Diphosphate | cytosol | 6.3.2.5 | k141_49_51 | -
Phosphopantothenoylcysteine decarboxylase | N-((R)-4-Phosphopantothenoyl)-L-cysteine + H+ => CO2 + Pantetheine 4'-phosphate | cytosol | 4.1.1.36 | k141_49_51 | -
Pantetheine-phosphate adenylyltransferase | ATP + H+ + Pantetheine 4'-phosphate => Dephospho-CoA + Diphosphate | cytosol | 2.7.7.3 | k141_19_30 or k141_30_124 | -
Dephospho-CoA kinase | ATP + Dephospho-CoA => ADP + CoA + H+ | cytosol | 2.7.1.24 | k141_30_124 | -
4-Hydroxy-L-threonine kinase | 4-Hydroxy-L-threonine + ATP => ADP + H+ + O-Phospho-4-hydroxy-L-threonine | cytosol | 2.7.1 | - | -
4-Hydroxy-L-threonine synthase | H2O + O-Phospho-4-hydroxy-L-threonine => 4-Hydroxy-L-threonine + Phosphate | cytosol | 4.2.3.1 | k141_12_46 | -
Pyridoxine 5-phosphate phosphatase | H2O + Pyridoxine 5'-phosphate => Phosphate + Pyridoxine | cytosol | 3.1.3.74 | k141_28_208 | -
Pyridoxine kinase | ATP + Pyridoxine => ADP + H+ + Pyridoxine 5'-phosphate | cytosol | 2.7.1.35 | - | -

Genes: k141_28_208, k141_12_46, k141_50_29, k141_25_50, k141_4_58, k141_28_205, k141_12_41, k141_12_40, k141_49_86, k141_20_8, k141_50_184, k141_28_136, k141_16_41, k141_8_8, k141_13_25, k141_45_109, k141_7_3, k141_18_19, k141_45_110, k141_33_31, k141_49_30, k141_19_62, k141_44_19, k141_4_68, k141_51_50, k141_24_40, k141_49_8, k141_50_27, k141_30_124, k141_26_3, k141_30_97, k141_49_66, k141_50_142, k141_45_156, k141_49_43, k141_1_16, k141_45_195, k141_44_2, k141_50_140, k141_45_111, k141_44_29, k141_29_2, k141_45_112, k141_19_19, k141_30_24, k141_49_105, k141_22_12, k141_44_33, k141_23_6, k141_49_44, k141_22_29, k141_22_30, k141_19_17, k141_16_12, k141_50_180, k141_4_72, k141_28_155, k141_49_51, k141_49_84, k141_19_30, k141_28_139, k141_24_58, k141_25_40, k141_26_15, k141_28_112, k141_49_40, k141_28_111

Subsystem: Cofactor and Prosthetic Group Biosynthesis